L_lactis_310 (DriesClose/Validation-PaRMMoSaHN): PWY66-429
Organism: an organism or community that the file does not name
9 reactions and 4 genes.

- H+ + Octanoyl-ACP + Malonyl-acyl-carrierprotein- → CO2 + 3-oxodecanoyl-acp + ACP in the cytosol. Octanoyl-[acyl-carrier protein]:malonyl-[acyl-carrier-protein] C-acyltransferase (decarboxylating) (EC 2.3.1.180), encoded by MAHDIM_04390 or MAHDIM_04605 or MAHDIM_04625.
- Acetyl-CoA + ACP ⇌ CoA + Acetyl-ACP in the cytosol. acetyl-CoA:[acyl-carrier-protein] S-acetyltransferase (EC 2.3.1.180), encoded by MAHDIM_04390 or MAHDIM_04605.
- H+ + Malonyl-acyl-carrierprotein- + Acetyl-ACP → CO2 + Acetoacetyl-ACP + ACP in the cytosol. Acyl-[acyl-carrier-protein]:malonyl-[acyl-carrier-protein] C-acyltransferase (decarboxylating) (EC 2.3.1.180), encoded by MAHDIM_04390 or MAHDIM_04605 or MAHDIM_04625.
- Malonyl-CoA + ACP → CoA + Malonyl-acyl-carrierprotein- in the cytosol. Malonyl-CoA:[acyl-carrier-protein] S-malonyltransferase (EC 2.3.1.86), encoded by MAHDIM_04390 or MAHDIM_04615.
- H+ + Myristoyl-ACP + Malonyl-acyl-carrierprotein- → CO2 + 3-oxohexadecanoyl-acp + ACP in the cytosol. Tetradecanoyl-[acyl-carrier protein]:malonyl-[acyl-carrier-protein] C-acyltransferase (decarboxylating) (EC 2.3.1.180), encoded by MAHDIM_04390 or MAHDIM_04605 or MAHDIM_04625.
- H+ + Dodecanoyl-ACP + Malonyl-acyl-carrierprotein- → CO2 + 3-oxotetradecanoyl-acp + ACP in the cytosol. dodecanoyl-[acyl-carrier-protein]:malonyl-[acyl-carrier-protein] C-acyltransferase (decarboxylating) (EC 2.3.1.180), encoded by MAHDIM_04390 or MAHDIM_04605 or MAHDIM_04625.
- H+ + Butyryl-ACP + Malonyl-acyl-carrierprotein- → CO2 + 3-Oxohexanoyl-[acp] + ACP in the cytosol. butyryl-[acyl-carrier protein]:malonyl-[acyl-carrier-protein] C-acyltransferase (decarboxylating) (EC 2.3.1.180), encoded by MAHDIM_04390 or MAHDIM_04605 or MAHDIM_04625.
- H+ + Decanoyl-ACP + Malonyl-acyl-carrierprotein- → CO2 + 3-oxododecanoyl-acp + ACP in the cytosol. Decanoyl-[acyl-carrier protein]:malonyl-[acyl-carrier-protein] C-acyltransferase (decarboxylating) (EC 2.3.1.180), encoded by MAHDIM_04390 or MAHDIM_04605 or MAHDIM_04625.
- H+ + Hexanoyl-ACP + Malonyl-acyl-carrierprotein- → CO2 + 3-oxooctanoyl-acp + ACP in the cytosol. hexanoyl-[acyl-carrier protein]:malonyl-[acyl-carrier-protein] C-acyltransferase (decarboxylating) (EC 2.3.1.180), encoded by MAHDIM_04390 or MAHDIM_04605 or MAHDIM_04625.

Genes: MAHDIM_04390, MAHDIM_04605, MAHDIM_04625, MAHDIM_04615